One subsystem of GCF_016027455.1 (allons42/eBiota), a genome-scale metabolic model of an organism or community that the file does not name: 166 reactions and 28 genes.
The model file names no subsystems; reactions are grouped by the subsystem or pathway that their identifiers have in BiGG, VMH, KEGG or MetaCyc, so a group may be only a fragment of its pathway.

1. Acyl-(acyl carrier protein):phosphate acyltransferase (C12:0)
   Dodecanoyl-ACP (n-C12:0ACP) + H+ + Phosphate => Acyl carrier protein + Dodecanoly-phosphate (n-C12:0)  (cytosol)
   Genes: WP_009913176.1 or (WP_004197638.1 and WP_009913176.1)

2. Acyl-phosphate:glycerol-3-phosphate acyltransferase (C12:0)
   Dodecanoly-phosphate (n-C12:0) + Glycerol 3-phosphate => 1-dodecanoyl-sn-glycerol 3-phosphate + H+ + Phosphate  (cytosol)
   Genes: WP_006024773.1

3. 1-tetradecanoyl-sn-glycerol 3-phosphate O-acyltransferase (n-C12:0), EC 2.3.1.51
   1-dodecanoyl-sn-glycerol 3-phosphate + Dodecanoyl-ACP (n-C12:0ACP) => Acyl carrier protein + 1,2-didodecanoyl-sn-glycerol 3-phosphate  (cytosol)
   Genes: WP_006024593.1 or WP_006025500.1

4. CDP-diacylglycerol synthetase (n-C12:0), EC 2.7.7.41
   CTP + H+ + 1,2-didodecanoyl-sn-glycerol 3-phosphate => CDP-1,2-didodecanoylglycerol + Diphosphate  (cytosol)
   Genes: WP_006026066.1

5. Phosphatidylglycerol synthase (n-C12:0), EC 2.7.8.5
   CDP-1,2-didodecanoylglycerol + Glycerol 3-phosphate => CMP + H+ + Phosphatidylglycerophosphate (didodecanoyl, n-C12:0)  (cytosol)
   Genes: WP_006025821.1

6. Phosphatidylglycerol phosphate phosphatase (n-C14:0), EC 3.1.3.27
   H2O + Phosphatidylglycerophosphate (didodecanoyl, n-C12:0) => Phosphatidylglycerol (didodecanoyl, n-C12:0) + Phosphate  (cytosol)
   Genes: WP_006025229.1

7. Phosphatidylserine syntase (n-C12:0), EC 2.7.8.8
   CDP-1,2-didodecanoylglycerol + L-Serine => CMP + H+ + Phosphatidylserine (didodecanoyl, n-C12:0)  (cytosol)
   Genes: WP_006025092.1

8. Phosphatidylserine decarboxylase (n-C12:0), EC 4.1.1.65
   H+ + Phosphatidylserine (didodecanoyl, n-C12:0) => CO2 + Phosphatidylethanolamine (didodecanoyl, n-C12:0)  (cytosol)
   Genes: WP_006025091.1

9. Phosphatidate phosphatase (n-C12:0)
   H2O + 1,2-didodecanoyl-sn-glycerol 3-phosphate => 1,2-Diacyl-sn-glycerol (didodecanoyl, n-C12:0) + Phosphate  (cytosol)

10. Diacylglycerol kinase (n-C12:0)
   1,2-Diacyl-sn-glycerol (didodecanoyl, n-C12:0) + ATP => ADP + H+ + 1,2-didodecanoyl-sn-glycerol 3-phosphate  (cytosol)
   Genes: WP_006025082.1

11. Acylphosphatase (C12:0)
   Dodecanoly-phosphate (n-C12:0) + H2O => Dodecanoate (n-C12:0) + 2 H+ + Phosphate  (cytosol)
   Genes: WP_006029683.1

12. 2-acyl-glycerophospho-ethanolamine acyltransferase (n-C12:0)
   2-Acyl-sn-glycero-3-phosphoethanolamine (n-C12:0) + ATP + Dodecanoate (n-C12:0) => AMP + Phosphatidylethanolamine (didodecanoyl, n-C12:0) + Diphosphate  (cytosol)
   Genes: WP_006026497.1

13. 2-acyl-glycerophospho-glycerol acyltransferase (n-C12:0)
   2-Acyl-sn-glycero-3-phosphoglycerol (n-C12:0) + ATP + Dodecanoate (n-C12:0) => AMP + Phosphatidylglycerol (didodecanoyl, n-C12:0) + Diphosphate  (cytosol)
   Genes: WP_006026497.1

14. Acyl-(acyl carrier protein):phosphate acyltransferase (C14:0)
   H+ + Myristoyl-ACP (n-C14:0ACP) + Phosphate => Acyl carrier protein + Tetradecanoyl-phosphate (n-C14:0)  (cytosol)
   Genes: WP_009913176.1 or (WP_004197638.1 and WP_009913176.1)

15. Acyl-phosphate:glycerol-3-phosphate acyltransferase (C14:0)
   Glycerol 3-phosphate + Tetradecanoyl-phosphate (n-C14:0) => 1-tetradecanoyl-sn-glycerol 3-phosphate + H+ + Phosphate  (cytosol)
   Genes: WP_006024773.1

16. 1-tetradecanoyl-sn-glycerol 3-phosphate O-acyltransferase (n-C14:0), EC 2.3.1.51
   1-tetradecanoyl-sn-glycerol 3-phosphate + Myristoyl-ACP (n-C14:0ACP) => Acyl carrier protein + 1,2-ditetradecanoyl-sn-glycerol 3-phosphate  (cytosol)
   Genes: WP_006024593.1 or WP_006025500.1

17. CDP-diacylglycerol synthetase (n-C14:0), EC 2.7.7.41
   CTP + H+ + 1,2-ditetradecanoyl-sn-glycerol 3-phosphate => CDP-1,2-ditetradecanoylglycerol + Diphosphate  (cytosol)

18. Phosphatidylglycerol synthase (n-C14:0)
   CDP-1,2-ditetradecanoylglycerol + Glycerol 3-phosphate => CMP + H+ + Phosphatidylglycerophosphate (ditetradecanoyl, n-C14:0)  (cytosol)
   Genes: WP_006025821.1

19. Phosphatidylglycerol phosphate phosphatase (n-C14:0)
   H2O + Phosphatidylglycerophosphate (ditetradecanoyl, n-C14:0) => Phosphatidylglycerol (ditetradecanoyl, n-C14:0) + Phosphate  (cytosol)
   Genes: WP_006025229.1

20. Phosphatidylserine syntase (n-C14:0)
   CDP-1,2-ditetradecanoylglycerol + L-Serine => CMP + H+ + Phosphatidylserine (ditetradecanoyl, n-C14:0)  (cytosol)
   Genes: WP_006025092.1

21. Phosphatidylserine decarboxylase (n-C14:0)
   H+ + Phosphatidylserine (ditetradecanoyl, n-C14:0) => CO2 + Phosphatidylethanolamine (ditetradecanoyl, n-C14:0)  (cytosol)
   Genes: WP_006025091.1

22. Phosphatidate phosphatase (n-C14:0)
   H2O + 1,2-ditetradecanoyl-sn-glycerol 3-phosphate => 1,2-Diacyl-sn-glycerol (ditetradecanoyl, n-C14:0) + Phosphate  (cytosol)

23. Diacylglycerol kinase (n-C14:0)
   1,2-Diacyl-sn-glycerol (ditetradecanoyl, n-C14:0) + ATP => ADP + H+ + 1,2-ditetradecanoyl-sn-glycerol 3-phosphate  (cytosol)
   Genes: WP_006025082.1

24. Acylphosphatase (C14:0)
   H2O + Tetradecanoyl-phosphate (n-C14:0) => 2 H+ + Phosphate + Tetradecanoate (n-C14:0)  (cytosol)
   Genes: WP_006029683.1

25. 2-acyl-glycerophospho-ethanolamine acyltransferase (n-C14:0)
   2-Acyl-sn-glycero-3-phosphoethanolamine (n-C14:0) + ATP + Tetradecanoate (n-C14:0) => AMP + Phosphatidylethanolamine (ditetradecanoyl, n-C14:0) + Diphosphate  (cytosol)
   Genes: WP_006026497.1

26. 2-acyl-glycerophospho-glycerol acyltransferase (n-C14:0)
   2-Acyl-sn-glycero-3-phosphoglycerol (n-C14:0) + ATP + Tetradecanoate (n-C14:0) => AMP + Phosphatidylglycerol (ditetradecanoyl, n-C14:0) + Diphosphate  (cytosol)
   Genes: WP_006026497.1

27. Acyl-(acyl carrier protein):phosphate acyltransferase (C14:1)
   H+ + Phosphate + Cis-tetradec-7-enoyl-[acyl-carrier protein] (n-C14:1) => Acyl carrier protein + Tetradecanoyl-phosphate (n-C14:1)  (cytosol)
   Genes: WP_009913176.1 or (WP_004197638.1 and WP_009913176.1)

28. Acyl-phosphate:glycerol-3-phosphate acyltransferase (C14:1)
   Glycerol 3-phosphate + Tetradecanoyl-phosphate (n-C14:1) => 1-tetradec-7-enoyl-sn-glycerol 3-phosphate + H+ + Phosphate  (cytosol)
   Genes: WP_006024773.1

29. 1-tetradec-7-enoyl-sn-glycerol 3-phosphate O-acyltransferase (n-C14:1), EC 2.3.1.51
   1-tetradec-7-enoyl-sn-glycerol 3-phosphate + Cis-tetradec-7-enoyl-[acyl-carrier protein] (n-C14:1) => Acyl carrier protein + 1,2-ditetradec-7-enoyl-sn-glycerol 3-phosphate  (cytosol)
   Genes: WP_006024593.1 or WP_006025500.1

30. CDP-diacylglycerol synthetase (n-C14:1), EC 2.7.7.41
   CTP + H+ + 1,2-ditetradec-7-enoyl-sn-glycerol 3-phosphate => CDP-1,2-ditetradec-7-enoylglycerol + Diphosphate  (cytosol)

31. Phosphatidylglycerol synthase (n-C14:1)
   CDP-1,2-ditetradec-7-enoylglycerol + Glycerol 3-phosphate => CMP + H+ + Phosphatidylglycerophosphate (ditetradec-7-enoyl, n-C14:1)  (cytosol)
   Genes: WP_006025821.1

32. Phosphatidylglycerol phosphate phosphatase (n-C14:1)
   H2O + Phosphatidylglycerophosphate (ditetradec-7-enoyl, n-C14:1) => Phosphatidylglycerol (ditetradec-7-enoyl, n-C14:1) + Phosphate  (cytosol)
   Genes: WP_006025229.1

33. Phosphatidylserine syntase (n-C14:1)
   CDP-1,2-ditetradec-7-enoylglycerol + L-Serine => CMP + H+ + Phosphatidylserine (ditetradec-7-enoyl, n-C14:1)  (cytosol)
   Genes: WP_006025092.1

34. Phosphatidylserine decarboxylase (n-C14:1)
   H+ + Phosphatidylserine (ditetradec-7-enoyl, n-C14:1) => CO2 + Phosphatidylethanolamine (ditetradec-7-enoyl, n-C14:1)  (cytosol)
   Genes: WP_006025091.1

35. Phosphatidate phosphatase (n-C14:1)
   H2O + 1,2-ditetradec-7-enoyl-sn-glycerol 3-phosphate => 1,2-Diacyl-sn-glycerol (ditetradec-7-enoyl, n-C14:1) + Phosphate  (cytosol)

36. Diacylglycerol kinase (n-C14:1)
   1,2-Diacyl-sn-glycerol (ditetradec-7-enoyl, n-C14:1) + ATP => ADP + H+ + 1,2-ditetradec-7-enoyl-sn-glycerol 3-phosphate  (cytosol)
   Genes: WP_006025082.1

37. Acylphosphatase (C14:1)
   H2O + Tetradecanoyl-phosphate (n-C14:1) => 2 H+ + Phosphate + Tetradecenoate (n-C14:1)  (cytosol)
   Genes: WP_006029683.1

38. 2-acyl-glycerophospho-ethanolamine acyltransferase (n-C14:1)
   2-Acyl-sn-glycero-3-phosphoethanolamine (n-C14:1) + ATP + Tetradecenoate (n-C14:1) => AMP + Phosphatidylethanolamine (ditetradec-7-enoyl, n-C14:1) + Diphosphate  (cytosol)
   Genes: WP_006026497.1

39. 2-acyl-glycerophospho-glycerol acyltransferase (n-C14:1)
   2-Acyl-sn-glycero-3-phosphoglycerol (n-C14:1) + ATP + Tetradecenoate (n-C14:1) => AMP + Phosphatidylglycerol (ditetradec-7-enoyl, n-C14:1) + Diphosphate  (cytosol)
   Genes: WP_006026497.1

40. Acyl-(acyl carrier protein):phosphate acyltransferase (C16:0)
   H+ + Palmitoyl-ACP (n-C16:0ACP) + Phosphate => Acyl carrier protein + Hexadecanoyl-phosphate (n-C16:0)  (cytosol)
   Genes: WP_009913176.1 or (WP_004197638.1 and WP_009913176.1)

41. Acyl-phosphate:glycerol-3-phosphate acyltransferase (C16:0)
   Glycerol 3-phosphate + Hexadecanoyl-phosphate (n-C16:0) => 1-hexadecanoyl-sn-glycerol 3-phosphate + H+ + Phosphate  (cytosol)
   Genes: WP_006024773.1

42. 1-hexadecanoyl-sn-glycerol 3-phosphate O-acyltransferase (n-C16:0), EC 2.3.1.51
   1-hexadecanoyl-sn-glycerol 3-phosphate + Palmitoyl-ACP (n-C16:0ACP) => Acyl carrier protein + 1,2-dihexadecanoyl-sn-glycerol 3-phosphate  (cytosol)
   Genes: WP_006024593.1 or WP_006025373.1 or WP_006025500.1

43. CDP-diacylglycerol synthetase (n-C16:0), EC 2.7.7.41
   CTP + H+ + 1,2-dihexadecanoyl-sn-glycerol 3-phosphate => CDP-1,2-dihexadecanoylglycerol + Diphosphate  (cytosol)
   Genes: WP_006026066.1

44. Phosphatidylglycerol synthase (n-C16:0), EC 2.7.8.5
   CDP-1,2-dihexadecanoylglycerol + Glycerol 3-phosphate => CMP + H+ + Phosphatidylglycerophosphate (dihexadecanoyl, n-C16:0)  (cytosol)
   Genes: WP_006025821.1 or WP_006029768.1

45. Phosphatidylglycerol phosphate phosphatase (n-C16:0), EC 3.1.3.27
   H2O + Phosphatidylglycerophosphate (dihexadecanoyl, n-C16:0) => Phosphatidylglycerol (dihexadecanoyl, n-C16:0) + Phosphate  (cytosol)
   Genes: WP_006025229.1

46. Phosphatidylserine syntase (n-C16:0), EC 2.7.8.8
   CDP-1,2-dihexadecanoylglycerol + L-Serine => CMP + H+ + Phosphatidylserine (dihexadecanoyl, n-C16:0)  (cytosol)
   Genes: WP_006025092.1

47. Phosphatidylserine decarboxylase (n-C16:0), EC 4.1.1.65
   H+ + Phosphatidylserine (dihexadecanoyl, n-C16:0) => CO2 + Phosphatidylethanolamine (dihexadecanoyl, n-C16:0)  (cytosol)
   Genes: WP_006025091.1

48. Phosphatidate phosphatase (n-C16:0), EC 3.1.3.4
   H2O + 1,2-dihexadecanoyl-sn-glycerol 3-phosphate => 1,2-Diacyl-sn-glycerol (dihexadecanoyl, n-C16:0) + Phosphate  (cytosol)
   Genes: WP_006024307.1

49. Diacylglycerol kinase (n-C16:0), EC 2.7.1.107
   1,2-Diacyl-sn-glycerol (dihexadecanoyl, n-C16:0) + ATP => ADP + H+ + 1,2-dihexadecanoyl-sn-glycerol 3-phosphate  (cytosol)
   Genes: WP_006025082.1

50. Acylphosphatase (C16:0)
   H2O + Hexadecanoyl-phosphate (n-C16:0) => 2 H+ + Hexadecanoate (n-C16:0) + Phosphate  (cytosol)
   Genes: WP_006029683.1

51. 2-acyl-glycerophospho-ethanolamine acyltransferase (n-C16:0), EC 2.3.1.40
   2-Acyl-sn-glycero-3-phosphoethanolamine (n-C16:0) + ATP + Hexadecanoate (n-C16:0) => AMP + Phosphatidylethanolamine (dihexadecanoyl, n-C16:0) + Diphosphate  (cytosol)
   Genes: WP_006026497.1

52. 2-acyl-glycerophospho-glycerol acyltransferase (n-C16:0)
   2-Acyl-sn-glycero-3-phosphoglycerol (n-C16:0) + ATP + Hexadecanoate (n-C16:0) => AMP + Phosphatidylglycerol (dihexadecanoyl, n-C16:0) + Diphosphate  (cytosol)
   Genes: WP_006026497.1

53. Acyl-(acyl carrier protein):phosphate acyltransferase (C16:1)
   H+ + Cis-hexadec-9-enoyl-[acyl-carrier protein] (n-C16:1) + Phosphate => Acyl carrier protein + Hexadecanoyl-phosphate (n-C16:1)  (cytosol)
   Genes: WP_009913176.1 or (WP_004197638.1 and WP_009913176.1)

54. Acyl-phosphate:glycerol-3-phosphate acyltransferase (C16:1)
   Glycerol 3-phosphate + Hexadecanoyl-phosphate (n-C16:1) => 1-hexadec-9-enoyl-sn-glycerol 3-phosphate + H+ + Phosphate  (cytosol)
   Genes: WP_006024773.1

55. 1-hexadec-7-enoyl-sn-glycerol 3-phosphate O-acyltransferase (n-C16:1), EC 2.3.1.51
   1-hexadec-9-enoyl-sn-glycerol 3-phosphate + Cis-hexadec-9-enoyl-[acyl-carrier protein] (n-C16:1) => Acyl carrier protein + 1,2-dihexadec-9-enoyl-sn-glycerol 3-phosphate  (cytosol)
   Genes: WP_006024593.1 or WP_006025500.1

56. CDP-diacylglycerol synthetase (n-C16:1), EC 2.7.7.41
   CTP + H+ + 1,2-dihexadec-9-enoyl-sn-glycerol 3-phosphate => CDP-1,2-dihexadec-9-enoylglycerol + Diphosphate  (cytosol)
   Genes: WP_006026066.1

57. Phosphatidylglycerol synthase (n-C16:1), EC 2.7.8.5
   CDP-1,2-dihexadec-9-enoylglycerol + Glycerol 3-phosphate => CMP + H+ + Phosphatidylglycerophosphate (dihexadec-9-enoyl, n-C16:1)  (cytosol)
   Genes: WP_006025821.1

58. Phosphatidylglycerol phosphate phosphatase (n-C16:1), EC 3.1.3.27
   H2O + Phosphatidylglycerophosphate (dihexadec-9-enoyl, n-C16:1) => Phosphatidylglycerol (dihexadec-9-enoyl, n-C16:1) + Phosphate  (cytosol)
   Genes: WP_006025229.1

59. Phosphatidylserine syntase (n-C16:1), EC 2.7.8.8
   CDP-1,2-dihexadec-9-enoylglycerol + L-Serine => CMP + H+ + Phosphatidylserine (dihexadec-9-enoyl, n-C16:1)  (cytosol)
   Genes: WP_006025092.1

60. Phosphatidylserine decarboxylase (n-C16:1), EC 4.1.1.65
   H+ + Phosphatidylserine (dihexadec-9-enoyl, n-C16:1) => CO2 + Phosphatidylethanolamine (dihexadec-9enoyl, n-C16:1)  (cytosol)
   Genes: WP_006025091.1

61. Phosphatidate phosphatase (n-C16:1)
   H2O + 1,2-dihexadec-9-enoyl-sn-glycerol 3-phosphate => 1,2-Diacyl-sn-glycerol (dihexadec-9-enoyl, n-C16:1) + Phosphate  (cytosol)

62. Diacylglycerol kinase (n-C16:1)
   1,2-Diacyl-sn-glycerol (dihexadec-9-enoyl, n-C16:1) + ATP => ADP + H+ + 1,2-dihexadec-9-enoyl-sn-glycerol 3-phosphate  (cytosol)
   Genes: WP_006025082.1

63. Acylphosphatase (C16:1)
   H2O + Hexadecanoyl-phosphate (n-C16:1) => 2 H+ + Hexadecenoate (n-C16:1) + Phosphate  (cytosol)
   Genes: WP_006029683.1

64. 2-acyl-glycerophospho-ethanolamine acyltransferase (n-C16:1)
   2-Acyl-sn-glycero-3-phosphoethanolamine (n-C16:1) + ATP + Hexadecenoate (n-C16:1) => AMP + Phosphatidylethanolamine (dihexadec-9enoyl, n-C16:1) + Diphosphate  (cytosol)
   Genes: WP_006026497.1

65. 2-acyl-glycerophospho-glycerol acyltransferase (n-C16:1)
   2-Acyl-sn-glycero-3-phosphoglycerol (n-C16:1) + ATP + Hexadecenoate (n-C16:1) => AMP + Phosphatidylglycerol (dihexadec-9-enoyl, n-C16:1) + Diphosphate  (cytosol)
   Genes: WP_006026497.1

66. Acyl-(acyl carrier protein):phosphate acyltransferase (C18:0)
   H+ + Octadecanoyl-ACP (n-C18:0ACP) + Phosphate => Acyl carrier protein + Octadecanoyl-phosphate (n-C18:0)  (cytosol)
   Genes: WP_009913176.1 or (WP_004197638.1 and WP_009913176.1)

67. Acyl-phosphate:glycerol-3-phosphate acyltransferase (C18:0)
   Glycerol 3-phosphate + Octadecanoyl-phosphate (n-C18:0) => 1-octadecanoyl-sn-glycerol 3-phosphate + H+ + Phosphate  (cytosol)
   Genes: WP_006024773.1

68. 1-octadecanoyl-sn-glycerol 3-phosphate O-acyltransferase (n-C18:0), EC 2.3.1.51
   1-octadecanoyl-sn-glycerol 3-phosphate + Octadecanoyl-ACP (n-C18:0ACP) => Acyl carrier protein + 1,2-dioctadecanoyl-sn-glycerol 3-phosphate  (cytosol)
   Genes: WP_006024593.1 or WP_006025500.1

69. CDP-diacylglycerol synthetase (n-C18:0), EC 2.7.7.41
   CTP + H+ + 1,2-dioctadecanoyl-sn-glycerol 3-phosphate => CDP-1,2-dioctadecanoylglycerol + Diphosphate  (cytosol)
   Genes: WP_006026066.1

70. Phosphatidylglycerol synthase (n-C18:0), EC 2.7.8.5
   CDP-1,2-dioctadecanoylglycerol + Glycerol 3-phosphate => CMP + H+ + Phosphatidylglycerophosphate (dioctadecanoyl, n-C18:0)  (cytosol)
   Genes: WP_006025821.1

71. Phosphatidylglycerol phosphate phosphatase (n-C18:0), EC 3.1.3.27
   H2O + Phosphatidylglycerophosphate (dioctadecanoyl, n-C18:0) => Phosphatidylglycerol (dioctadecanoyl, n-C18:0) + Phosphate  (cytosol)
   Genes: WP_006025229.1

72. Phosphatidylserine syntase (n-C18:0), EC 2.7.8.8
   CDP-1,2-dioctadecanoylglycerol + L-Serine => CMP + H+ + Phosphatidylserine (dioctadecanoyl, n-C18:0)  (cytosol)
   Genes: WP_006025092.1

73. Phosphatidylserine decarboxylase (n-C18:0), EC 4.1.1.65
   H+ + Phosphatidylserine (dioctadecanoyl, n-C18:0) => CO2 + Phosphatidylethanolamine (dioctadecanoyl, n-C18:0)  (cytosol)
   Genes: WP_006025091.1

74. Phosphatidate phosphatase (n-C18:0)
   H2O + 1,2-dioctadecanoyl-sn-glycerol 3-phosphate => 1,2-Diacyl-sn-glycerol (dioctadecanoyl, n-C18:0) + Phosphate  (cytosol)

75. Diacylglycerol kinase (n-C18:0)
   1,2-Diacyl-sn-glycerol (dioctadecanoyl, n-C18:0) + ATP => ADP + H+ + 1,2-dioctadecanoyl-sn-glycerol 3-phosphate  (cytosol)
   Genes: WP_006025082.1

76. Acylphosphatase (C18:0)
   H2O + Octadecanoyl-phosphate (n-C18:0) => 2 H+ + Octadecanoate (n-C18:0) + Phosphate  (cytosol)
   Genes: WP_006029683.1

77. 2-acyl-glycerophospho-ethanolamine acyltransferase (n-C18:0), EC 2.3.1.40
   2-Acyl-sn-glycero-3-phosphoethanolamine (n-C18:0) + ATP + Octadecanoate (n-C18:0) => AMP + Phosphatidylethanolamine (dioctadecanoyl, n-C18:0) + Diphosphate  (cytosol)
   Genes: WP_006026497.1

78. 2-acyl-glycerophospho-glycerol acyltransferase (n-C18:0)
   2-Acyl-sn-glycero-3-phosphoglycerol (n-C18:0) + ATP + Octadecanoate (n-C18:0) => AMP + Phosphatidylglycerol (dioctadecanoyl, n-C18:0) + Diphosphate  (cytosol)
   Genes: WP_006026497.1

79. Acyl-(acyl carrier protein):phosphate acyltransferase (C18:1)
   H+ + Cis-octadec-11-enoyl-[acyl-carrier protein] (n-C18:1) + Phosphate => Acyl carrier protein + Octadecanoyl-phosphate (n-C18:1)  (cytosol)
   Genes: WP_009913176.1 or (WP_004197638.1 and WP_009913176.1)

80. Acyl-phosphate:glycerol-3-phosphate acyltransferase (C18:1)
   Glycerol 3-phosphate + Octadecanoyl-phosphate (n-C18:1) => 1-octadec-11-enoyl-sn-glycerol 3-phosphate + H+ + Phosphate  (cytosol)
   Genes: WP_006024773.1

81. 1-octadec-7-enoyl-sn-glycerol 3-phosphate O-acyltransferase (n-C18:1), EC 2.3.1.51
   1-octadec-11-enoyl-sn-glycerol 3-phosphate + Cis-octadec-11-enoyl-[acyl-carrier protein] (n-C18:1) => Acyl carrier protein + 1,2-dioctadec-11-enoyl-sn-glycerol 3-phosphate  (cytosol)
   Genes: WP_006024593.1 or WP_006025500.1

82. CDP-diacylglycerol synthetase (n-C18:1), EC 2.7.7.41
   CTP + H+ + 1,2-dioctadec-11-enoyl-sn-glycerol 3-phosphate => CDP-1,2-dioctadec-11-enoylglycerol + Diphosphate  (cytosol)
   Genes: WP_006026066.1

83. Phosphatidylglycerol synthase (n-C18:1), EC 2.7.8.5
   CDP-1,2-dioctadec-11-enoylglycerol + Glycerol 3-phosphate => CMP + H+ + Phosphatidylglycerophosphate (dioctadec-11-enoyl, n-C18:1)  (cytosol)
   Genes: WP_006025821.1

84. Phosphatidylglycerol phosphate phosphatase (n-C18:1), EC 3.1.3.27
   H2O + Phosphatidylglycerophosphate (dioctadec-11-enoyl, n-C18:1) => Phosphatidylglycerol (dioctadec-11-enoyl, n-C18:1) + Phosphate  (cytosol)
   Genes: WP_006025229.1

85. Phosphatidylserine syntase (n-C18:1), EC 2.7.8.8
   CDP-1,2-dioctadec-11-enoylglycerol + L-Serine => CMP + H+ + Phosphatidylserine (dioctadec-11-enoyl, n-C18:1)  (cytosol)
   Genes: WP_006025092.1

86. Phosphatidylserine decarboxylase (n-C18:1), EC 4.1.1.65
   H+ + Phosphatidylserine (dioctadec-11-enoyl, n-C18:1) => CO2 + Phosphatidylethanolamine (dioctadec-11-enoyl, n-C18:1)  (cytosol)
   Genes: WP_006025091.1

87. Phosphatidate phosphatase (n-C18:1)
   H2O + 1,2-dioctadec-11-enoyl-sn-glycerol 3-phosphate => 1,2-Diacyl-sn-glycerol (dioctadec-11-enoyl, n-C18:1) + Phosphate  (cytosol)

88. Diacylglycerol kinase (n-C18:1)
   1,2-Diacyl-sn-glycerol (dioctadec-11-enoyl, n-C18:1) + ATP => ADP + H+ + 1,2-dioctadec-11-enoyl-sn-glycerol 3-phosphate  (cytosol)
   Genes: WP_006025082.1

89. Acylphosphatase (C18:1)
   H2O + Octadecanoyl-phosphate (n-C18:1) => 2 H+ + Octadecenoate (n-C18:1) + Phosphate  (cytosol)
   Genes: WP_006029683.1

90. 2-acyl-glycerophospho-ethanolamine acyltransferase (n-C18:1)
   2-Acyl-sn-glycero-3-phosphoethanolamine (n-C18:1) + ATP + Octadecenoate (n-C18:1) => AMP + Phosphatidylethanolamine (dioctadec-11-enoyl, n-C18:1) + Diphosphate  (cytosol)
   Genes: WP_006026497.1

91. 2-acyl-glycerophospho-glycerol acyltransferase (n-C18:1)
   2-Acyl-sn-glycero-3-phosphoglycerol (n-C18:1) + ATP + Octadecenoate (n-C18:1) => AMP + Phosphatidylglycerol (dioctadec-11-enoyl, n-C18:1) + Diphosphate  (cytosol)
   Genes: WP_006026497.1

92. Glycerophosphodiester phosphodiesterase (Glycerophosphocholine), EC 3.1.4.46
   Sn-Glycero-3-phosphocholine + H2O => Choline + Glycerol 3-phosphate + H+  (cytosol)
   Genes: WP_006029323.1 or WP_006029431.1

93. Glycerol-3-phosphate acyltransferase (C12:0), EC 2.3.1.15
   Dodecanoyl-ACP (n-C12:0ACP) + Glycerol 3-phosphate => 1-dodecanoyl-sn-glycerol 3-phosphate + Acyl carrier protein  (cytosol)
   Genes: WP_004197638.1

94. Glycerol-3-phosphate acyltransferase (C14:0), EC 2.3.1.15
   Glycerol 3-phosphate + Myristoyl-ACP (n-C14:0ACP) => 1-tetradecanoyl-sn-glycerol 3-phosphate + Acyl carrier protein  (cytosol)
   Genes: WP_004197638.1

95. Glycerol-3-phosphate acyltransferase (C14:1), EC 2.3.1.15
   Glycerol 3-phosphate + Cis-tetradec-7-enoyl-[acyl-carrier protein] (n-C14:1) => 1-tetradec-7-enoyl-sn-glycerol 3-phosphate + Acyl carrier protein  (cytosol)
   Genes: WP_004197638.1

96. Glycerol-3-phosphate acyltransferase (C16:0), EC 2.3.1.15
   Glycerol 3-phosphate + Palmitoyl-ACP (n-C16:0ACP) => 1-hexadecanoyl-sn-glycerol 3-phosphate + Acyl carrier protein  (cytosol)
   Genes: WP_004197638.1

97. Glycerol-3-phosphate acyltransferase (C16:1), EC 2.3.1.15
   Glycerol 3-phosphate + Cis-hexadec-9-enoyl-[acyl-carrier protein] (n-C16:1) => 1-hexadec-9-enoyl-sn-glycerol 3-phosphate + Acyl carrier protein  (cytosol)
   Genes: WP_004197638.1

98. Glycerol-3-phosphate acyltransferase (C18:0), EC 2.3.1.15
   Glycerol 3-phosphate + Octadecanoyl-ACP (n-C18:0ACP) => 1-octadecanoyl-sn-glycerol 3-phosphate + Acyl carrier protein  (cytosol)
   Genes: WP_004197638.1

99. Glycerol-3-phosphate acyltransferase (C18:1), EC 2.3.1.15
   Glycerol 3-phosphate + Cis-octadec-11-enoyl-[acyl-carrier protein] (n-C18:1) => 1-octadec-11-enoyl-sn-glycerol 3-phosphate + Acyl carrier protein  (cytosol)
   Genes: WP_004197638.1

100. Glycerol-3-phosphate dehydrogenase (NAD), EC 1.1.1.94
   Glycerol 3-phosphate + NAD+ <=> Dihydroxyacetone phosphate + H+ + NADH  (cytosol)
   Genes: WP_009917183.1 or WP_043281922.1 or WP_043281977.1

101. Glycerol-3-phosphate dehydrogenase (NADP), EC 1.1.1.94
   Dihydroxyacetone phosphate + H+ + NADPH => Glycerol 3-phosphate + NADP+  (cytosol)
   Genes: WP_043281977.1

102. Glycerophosphodiester phosphodiesterase (Glycerophosphoserine), EC 3.1.4.46
   Glycerophosphoserine + H2O => Glycerol 3-phosphate + H+ + L-Serine  (cytosol)
   Genes: WP_006029323.1 or WP_006029431.1

103. Glycerophosphodiester phosphodiesterase (Glycerophosphoglycerol), EC 3.1.4.46
   Glycerophosphoglycerol + H2O => Glycerol + Glycerol 3-phosphate + H+  (cytosol)
   Genes: WP_006029323.1 or WP_006029431.1

104. Glycerophosphodiester phosphodiesterase (Glycerophosphoinositol), EC 3.1.4.44
   Sn-Glycero-3-phospho-1-inositol + H2O => Glycerol 3-phosphate + H+ + Myo-Inositol  (cytosol)
   Genes: WP_006029323.1 or WP_006029431.1

105. Lysophospholipase L2 (2-acylglycerophosphoethanolamine, n-C16:0), EC 3.1.1.5
   2-Acyl-sn-glycero-3-phosphoethanolamine (n-C16:0) + H2O => Sn-Glycero-3-phosphoethanolamine + H+ + Hexadecanoate (n-C16:0)  (cytosol)
   Genes: WP_080595006.1

106. Glycerophosphodiester phosphodiesterase (Glycerophosphoethanolamine), EC 3.1.4.46
   Sn-Glycero-3-phosphoethanolamine + H2O => Ethanolamine + Glycerol 3-phosphate + H+  (cytosol)
   Genes: WP_006025477.1 or WP_006029323.1 or WP_006029431.1

107. Lysophospholipase L2 (2-acylglycerophosphoethanolamine, n-C18:0), EC 3.1.1.5
   2-Acyl-sn-glycero-3-phosphoethanolamine (n-C18:0) + H2O => Sn-Glycero-3-phosphoethanolamine + H+ + Octadecanoate (n-C18:0)  (cytosol)
   Genes: WP_080595006.1

108. Phosphatidylglycerol phosphate phosphatase (periplasm, n-C14:0), EC 3.1.3.27
   H2O + Phosphatidylglycerophosphate (didodecanoyl, n-C12:0) => Phosphatidylglycerol (didodecanoyl, n-C12:0) + Phosphate  (periplasm)
   Genes: WP_006025229.1

109. Cardiolipin synthase (periplasmic, n-C12:0)
   2 Phosphatidylglycerol (didodecanoyl, n-C12:0) <=> Cardiolipin (tetradodecanoyl, n-C12:0) + Glycerol  (periplasm)
   Genes: WP_006026047.1 or WP_009911267.1 or WP_009916555.1 or WP_043283008.1

110. Cardiolipin hydrolase (periplasm, n-C12:0)
   Cardiolipin (tetradodecanoyl, n-C12:0) + H2O => H+ + 1,2-didodecanoyl-sn-glycerol 3-phosphate + Phosphatidylglycerol (didodecanoyl, n-C12:0)  (periplasm)

111. Phospholipase A2 (phosphatidate, n-C12:0) (periplasm), EC 3.1.1.4
   H2O + 1,2-didodecanoyl-sn-glycerol 3-phosphate => 1-dodecanoyl-sn-glycerol 3-phosphate + Dodecanoate (n-C12:0) + H+  (periplasm)

112. Lysophospholipase L1 (2-acylglycerophosphotidate, n-C12:0) (periplasm), EC 3.1.1.5
   1-dodecanoyl-sn-glycerol 3-phosphate + H2O => Dodecanoate (n-C12:0) + Glycerol 3-phosphate + H+  (periplasm)
   Genes: WP_006026156.1

113. Phospholipase A1 (phosphatidylglycerol, n-C12:0) (periplasm)
   H2O + Phosphatidylglycerol (didodecanoyl, n-C12:0) => 2-Acyl-sn-glycero-3-phosphoglycerol (n-C12:0) + Dodecanoate (n-C12:0) + H+  (periplasm)

114. Cardiolipin synthase (periplasmic, n-C14:1)
   2 Phosphatidylglycerol (ditetradec-7-enoyl, n-C14:1) <=> Cardiolipin (tetratetradec-7-enoyl, n-C14:1) + Glycerol  (periplasm)
   Genes: WP_009911267.1 or WP_009916555.1 or WP_043283008.1

115. Cardiolipin hydrolase (periplasm, n-C14:1)
   Cardiolipin (tetratetradec-7-enoyl, n-C14:1) + H2O => H+ + 1,2-ditetradec-7-enoyl-sn-glycerol 3-phosphate + Phosphatidylglycerol (ditetradec-7-enoyl, n-C14:1)  (periplasm)

116. Phospholipase A2 (phosphatidate, n-C14:1) (periplasm), EC 3.1.1.4
   H2O + 1,2-ditetradec-7-enoyl-sn-glycerol 3-phosphate => 1-tetradec-7-enoyl-sn-glycerol 3-phosphate + H+ + Tetradecenoate (n-C14:1)  (periplasm)

117. Lysophospholipase L1 (2-acylglycerophosphotidate, n-C14:1) (periplasm), EC 3.1.1.5
   1-tetradec-7-enoyl-sn-glycerol 3-phosphate + H2O => Glycerol 3-phosphate + H+ + Tetradecenoate (n-C14:1)  (periplasm)
   Genes: WP_006026156.1

118. Phospholipase A1 (phosphatidylglycerol, n-C14:1) (periplasm)
   H2O + Phosphatidylglycerol (ditetradec-7-enoyl, n-C14:1) => 2-Acyl-sn-glycero-3-phosphoglycerol (n-C14:1) + H+ + Tetradecenoate (n-C14:1)  (periplasm)

119. Cardiolipin synthase (periplasmic, n-C16:0)
   2 Phosphatidylglycerol (dihexadecanoyl, n-C16:0) <=> Cardiolipin (tetrahexadecanoyl, n-C16:0) + Glycerol  (periplasm)
   Genes: WP_006026047.1 or WP_009911267.1 or WP_009916555.1 or WP_043283008.1

120. Cardiolipin hydrolase (periplasm, n-C16:0)
   Cardiolipin (tetrahexadecanoyl, n-C16:0) + H2O => H+ + 1,2-dihexadecanoyl-sn-glycerol 3-phosphate + Phosphatidylglycerol (dihexadecanoyl, n-C16:0)  (periplasm)

121. Phospholipase A2 (phosphatidate, n-C16:0) (periplasm), EC 3.1.1.4
   H2O + 1,2-dihexadecanoyl-sn-glycerol 3-phosphate => 1-hexadecanoyl-sn-glycerol 3-phosphate + H+ + Hexadecanoate (n-C16:0)  (periplasm)

122. Lysophospholipase L1 (2-acylglycerophosphotidate, n-C16:0) (periplasm), EC 3.1.1.5
   1-hexadecanoyl-sn-glycerol 3-phosphate + H2O => Glycerol 3-phosphate + H+ + Hexadecanoate (n-C16:0)  (periplasm)
   Genes: WP_006026156.1

123. Phospholipase A1 (phosphatidylglycerol, n-C16:0) (periplasm)
   H2O + Phosphatidylglycerol (dihexadecanoyl, n-C16:0) => 2-Acyl-sn-glycero-3-phosphoglycerol (n-C16:0) + H+ + Hexadecanoate (n-C16:0)  (periplasm)

124. Cardiolipin synthase (periplasmic, n-C16:1)
   2 Phosphatidylglycerol (dihexadec-9-enoyl, n-C16:1) <=> Cardiolipin (tetrahexadec-9-enoyl, n-C16:1) + Glycerol  (periplasm)
   Genes: WP_006026047.1 or WP_009911267.1 or WP_009916555.1 or WP_043283008.1

125. Cardiolipin hydrolase (periplasm, n-C16:1)
   Cardiolipin (tetrahexadec-9-enoyl, n-C16:1) + H2O => H+ + 1,2-dihexadec-9-enoyl-sn-glycerol 3-phosphate + Phosphatidylglycerol (dihexadec-9-enoyl, n-C16:1)  (periplasm)

126. Phospholipase A2 (phosphatidate, n-C16:1) (periplasm)
   H2O + 1,2-dihexadec-9-enoyl-sn-glycerol 3-phosphate => 1-hexadec-9-enoyl-sn-glycerol 3-phosphate + H+ + Hexadecenoate (n-C16:1)  (periplasm)

127. Lysophospholipase L1 (2-acylglycerophosphotidate, n-C16:1) (periplasm)
   1-hexadec-9-enoyl-sn-glycerol 3-phosphate + H2O => Glycerol 3-phosphate + H+ + Hexadecenoate (n-C16:1)  (periplasm)
   Genes: WP_006026156.1

128. Phospholipase A1 (phosphatidylglycerol, n-C16:1) (periplasm)
   H2O + Phosphatidylglycerol (dihexadec-9-enoyl, n-C16:1) => 2-Acyl-sn-glycero-3-phosphoglycerol (n-C16:1) + H+ + Hexadecenoate (n-C16:1)  (periplasm)

129. Cardiolipin synthase (periplasmic, n-C18:0)
   2 Phosphatidylglycerol (dioctadecanoyl, n-C18:0) <=> Cardiolipin (tetraoctadecanoyl, n-C18:0) + Glycerol  (periplasm)
   Genes: WP_006026047.1 or WP_009911267.1 or WP_009916555.1 or WP_043283008.1

130. Cardiolipin hydrolase (periplasm, n-C18:0)
   Cardiolipin (tetraoctadecanoyl, n-C18:0) + H2O => H+ + 1,2-dioctadecanoyl-sn-glycerol 3-phosphate + Phosphatidylglycerol (dioctadecanoyl, n-C18:0)  (periplasm)

131. Phospholipase A2 (phosphatidate, n-C18:0) (periplasm), EC 3.1.1.4
   H2O + 1,2-dioctadecanoyl-sn-glycerol 3-phosphate => 1-octadecanoyl-sn-glycerol 3-phosphate + H+ + Octadecanoate (n-C18:0)  (periplasm)

132. Lysophospholipase L1 (2-acylglycerophosphotidate, n-C18:0) (periplasm), EC 3.1.1.5
   1-octadecanoyl-sn-glycerol 3-phosphate + H2O => Glycerol 3-phosphate + H+ + Octadecanoate (n-C18:0)  (periplasm)
   Genes: WP_006026156.1

133. Phospholipase A1 (phosphatidylglycerol, n-C18:0) (periplasm)
   H2O + Phosphatidylglycerol (dioctadecanoyl, n-C18:0) => 2-Acyl-sn-glycero-3-phosphoglycerol (n-C18:0) + H+ + Octadecanoate (n-C18:0)  (periplasm)

134. Cardiolipin synthase (periplasmic, n-C18:1)
   2 Phosphatidylglycerol (dioctadec-11-enoyl, n-C18:1) <=> Cardiolipin (tetraoctadec-11-enoyl, n-C18:1) + Glycerol  (periplasm)
   Genes: WP_006026047.1 or WP_009911267.1 or WP_009916555.1 or WP_043283008.1

135. Cardiolipin hydrolase (periplasm, n-C18:1)
   Cardiolipin (tetraoctadec-11-enoyl, n-C18:1) + H2O => H+ + 1,2-dioctadec-11-enoyl-sn-glycerol 3-phosphate + Phosphatidylglycerol (dioctadec-11-enoyl, n-C18:1)  (periplasm)

136. Phospholipase A2 (phosphatidate, n-C18:1) (periplasm)
   H2O + 1,2-dioctadec-11-enoyl-sn-glycerol 3-phosphate => 1-octadec-11-enoyl-sn-glycerol 3-phosphate + H+ + Octadecenoate (n-C18:1)  (periplasm)

137. Lysophospholipase L1 (2-acylglycerophosphotidate, n-C18:1) (periplasm)
   1-octadec-11-enoyl-sn-glycerol 3-phosphate + H2O => Glycerol 3-phosphate + H+ + Octadecenoate (n-C18:1)  (periplasm)
   Genes: WP_006026156.1

138. Phospholipase A1 (phosphatidylglycerol, n-C18:1) (periplasm)
   H2O + Phosphatidylglycerol (dioctadec-11-enoyl, n-C18:1) => 2-Acyl-sn-glycero-3-phosphoglycerol (n-C18:1) + H+ + Octadecenoate (n-C18:1)  (periplasm)

139. Phosphatidylglycerol phosphate phosphatase (periplasm, n-C14:0)
   H2O + Phosphatidylglycerophosphate (ditetradecanoyl, n-C14:0) => Phosphatidylglycerol (ditetradecanoyl, n-C14:0) + Phosphate  (periplasm)
   Genes: WP_006025229.1

140. Phospholipase A1 (phosphatidylglycerol, n-C14:0) (periplasm)
   H2O + Phosphatidylglycerol (ditetradecanoyl, n-C14:0) => 2-Acyl-sn-glycero-3-phosphoglycerol (n-C14:0) + H+ + Tetradecanoate (n-C14:0)  (periplasm)

141. Phospholipase A2 (phosphatidylglycerol, n-C14:0) (periplasm)
   H2O + Phosphatidylglycerol (ditetradecanoyl, n-C14:0) => 1-Acyl-sn-glycero-3-phosphoglycerol (n-C14:0) + H+ + Tetradecanoate (n-C14:0)  (periplasm)

142. Lysophospholipase L1 (2-acylglycerophosphoglycerol, n-C14:0) (periplasm)
   1-Acyl-sn-glycero-3-phosphoglycerol (n-C14:0) + H2O => Glycerophosphoglycerol + H+ + Tetradecanoate (n-C14:0)  (periplasm)
   Genes: WP_006026156.1

143. Phosphatidylglycerol phosphate phosphatase (periplasm, n-C14:1)
   H2O + Phosphatidylglycerophosphate (ditetradec-7-enoyl, n-C14:1) => Phosphatidylglycerol (ditetradec-7-enoyl, n-C14:1) + Phosphate  (periplasm)
   Genes: WP_006025229.1

144. Phosphatidylglycerol phosphate phosphatase (periplasm, n-C16:0), EC 3.1.3.27
   H2O + Phosphatidylglycerophosphate (dihexadecanoyl, n-C16:0) => Phosphatidylglycerol (dihexadecanoyl, n-C16:0) + Phosphate  (periplasm)
   Genes: WP_006025229.1

145. Phosphatidylglycerol phosphate phosphatase (periplasm, n-C16:1), EC 3.1.3.27
   H2O + Phosphatidylglycerophosphate (dihexadec-9-enoyl, n-C16:1) => Phosphatidylglycerol (dihexadec-9-enoyl, n-C16:1) + Phosphate  (periplasm)
   Genes: WP_006025229.1

146. Phosphatidylglycerol phosphate phosphatase (periplasm, n-C18:0), EC 3.1.3.27
   H2O + Phosphatidylglycerophosphate (dioctadecanoyl, n-C18:0) => Phosphatidylglycerol (dioctadecanoyl, n-C18:0) + Phosphate  (periplasm)
   Genes: WP_006025229.1

147. Phosphatidylglycerol phosphate phosphatase (periplasm, n-C18:1), EC 3.1.3.27
   H2O + Phosphatidylglycerophosphate (dioctadec-11-enoyl, n-C18:1) => Phosphatidylglycerol (dioctadec-11-enoyl, n-C18:1) + Phosphate  (periplasm)
   Genes: WP_006025229.1

148. Phospholipase A1 (phosphatidylethanolamine, n-C12:0) (periplasm)
   H2O + Phosphatidylethanolamine (didodecanoyl, n-C12:0) => 2-Acyl-sn-glycero-3-phosphoethanolamine (n-C12:0) + Dodecanoate (n-C12:0) + H+  (periplasm)

149. Phospholipase A1 (phosphatidylethanolamine, n-C14:0) (periplasm)
   H2O + Phosphatidylethanolamine (ditetradecanoyl, n-C14:0) => 2-Acyl-sn-glycero-3-phosphoethanolamine (n-C14:0) + H+ + Tetradecanoate (n-C14:0)  (periplasm)

150. Phospholipase A1 (phosphatidylethanolamine, n-C14:1) (periplasm)
   H2O + Phosphatidylethanolamine (ditetradec-7-enoyl, n-C14:1) => 2-Acyl-sn-glycero-3-phosphoethanolamine (n-C14:1) + H+ + Tetradecenoate (n-C14:1)  (periplasm)

151. Phospholipase A1 (phosphatidylethanolamine, n-C16:0) (periplasm), EC 3.1.1.32
   H2O + Phosphatidylethanolamine (dihexadecanoyl, n-C16:0) => 2-Acyl-sn-glycero-3-phosphoethanolamine (n-C16:0) + H+ + Hexadecanoate (n-C16:0)  (periplasm)

152. Phospholipase A1 (phosphatidylethanolamine, n-C16:1) (periplasm)
   H2O + Phosphatidylethanolamine (dihexadec-9enoyl, n-C16:1) => 2-Acyl-sn-glycero-3-phosphoethanolamine (n-C16:1) + H+ + Hexadecenoate (n-C16:1)  (periplasm)

153. Phospholipase A1 (phosphatidylethanolamine, n-C18:0) (periplasm), EC 3.1.1.32
   H2O + Phosphatidylethanolamine (dioctadecanoyl, n-C18:0) => 2-Acyl-sn-glycero-3-phosphoethanolamine (n-C18:0) + H+ + Octadecanoate (n-C18:0)  (periplasm)

154. Phospholipase A1 (phosphatidylethanolamine, n-C18:1) (periplasm)
   H2O + Phosphatidylethanolamine (dioctadec-11-enoyl, n-C18:1) => 2-Acyl-sn-glycero-3-phosphoethanolamine (n-C18:1) + H+ + Octadecenoate (n-C18:1)  (periplasm)

155. Phospholipase A2 (phosphatidate, n-C14:0) (periplasm), EC 3.1.1.4
   H2O + 1,2-ditetradecanoyl-sn-glycerol 3-phosphate => 1-tetradecanoyl-sn-glycerol 3-phosphate + H+ + Tetradecanoate (n-C14:0)  (periplasm)

156. Lysophospholipase L1 (2-acylglycerophosphotidate, n-C14:0) (periplasm), EC 3.1.1.5
   1-tetradecanoyl-sn-glycerol 3-phosphate + H2O => Glycerol 3-phosphate + H+ + Tetradecanoate (n-C14:0)  (periplasm)
   Genes: WP_006026156.1

157. Phospholipase A2 (phosphatidylethanolamine, n-C12:0) (periplasm)
   H2O + Phosphatidylethanolamine (didodecanoyl, n-C12:0) => 1-Acyl-sn-glycero-3-phosphoethanolamine (n-C12:0) + Dodecanoate (n-C12:0) + H+  (periplasm)

158. Lysophospholipase L1 (2-acylglycerophosphoethanolamine, n-C12:0) (periplasm)
   1-Acyl-sn-glycero-3-phosphoethanolamine (n-C12:0) + H2O => Dodecanoate (n-C12:0) + Sn-Glycero-3-phosphoethanolamine + H+  (periplasm)
   Genes: WP_006026156.1

159. Phospholipase A2 (phosphatidylethanolamine, n-C14:0) (periplasm)
   H2O + Phosphatidylethanolamine (ditetradecanoyl, n-C14:0) => 1-Acyl-sn-glycero-3-phosphoethanolamine (n-C14:0) + H+ + Tetradecanoate (n-C14:0)  (periplasm)

160. Lysophospholipase L1 (2-acylglycerophosphoethanolamine, n-C14:0) (periplasm)
   1-Acyl-sn-glycero-3-phosphoethanolamine (n-C14:0) + H2O => Sn-Glycero-3-phosphoethanolamine + H+ + Tetradecanoate (n-C14:0)  (periplasm)
   Genes: WP_006026156.1

161. Phospholipase A2 (phosphatidylethanolamine, n-C14:1) (periplasm)
   H2O + Phosphatidylethanolamine (ditetradec-7-enoyl, n-C14:1) => 1-Acyl-sn-glycero-3-phosphoethanolamine (n-C14:1) + H+ + Tetradecenoate (n-C14:1)  (periplasm)

162. Lysophospholipase L1 (2-acylglycerophosphoethanolamine, n-C14:1) (periplasm)
   1-Acyl-sn-glycero-3-phosphoethanolamine (n-C14:1) + H2O => Sn-Glycero-3-phosphoethanolamine + H+ + Tetradecenoate (n-C14:1)  (periplasm)
   Genes: WP_006026156.1

163. Phospholipase A2 (phosphatidylethanolamine, n-C16:1) (periplasm)
   H2O + Phosphatidylethanolamine (dihexadec-9enoyl, n-C16:1) => 1-Acyl-sn-glycero-3-phosphoethanolamine (n-C16:1) + H+ + Hexadecenoate (n-C16:1)  (periplasm)

164. Lysophospholipase L1 (2-acylglycerophosphoethanolamine, n-C16:1) (periplasm)
   1-Acyl-sn-glycero-3-phosphoethanolamine (n-C16:1) + H2O => Sn-Glycero-3-phosphoethanolamine + H+ + Hexadecenoate (n-C16:1)  (periplasm)
   Genes: WP_006026156.1

165. Phospholipase A2 (phosphatidylethanolamine, n-C18:1) (periplasm)
   H2O + Phosphatidylethanolamine (dioctadec-11-enoyl, n-C18:1) => 1-Acyl-sn-glycero-3-phosphoethanolamine (n-C18:1) + H+ + Octadecenoate (n-C18:1)  (periplasm)

166. Lysophospholipase L1 (2-acylglycerophosphoethanolamine, n-C18:1) (periplasm)
   1-Acyl-sn-glycero-3-phosphoethanolamine (n-C18:1) + H2O => Sn-Glycero-3-phosphoethanolamine + H+ + Octadecenoate (n-C18:1)  (periplasm)
   Genes: WP_006026156.1

Subsystem: Glycerophospholipid metabolism